Atrazine degradation in Ligilactobacillus aviarius
Subsystem of Lactobacillus aviarius strain UMNLAv97 (Tjmoutinho/Lactobacillus), a genome-scale metabolic model of Ligilactobacillus aviarius. It holds 4 reactions and 3 genes.
The model file names no subsystems; reactions are grouped by the subsystem or pathway that their identifiers have in BiGG, VMH, KEGG or MetaCyc, so a group may be only a fragment of its pathway.

- H2O + H+ + Cyromazine <-> NH3 + N-Cyclopropylammeline in the cytosol. rxn04779 (EC 3.5.4.-), encoded by 1606__SBML_DOT@SBML_DOT__peg_._1188.
- H2O + H+ + N-Cyclopropylammeline <-> NH3 + N-Cyclopropylammelide in the cytosol. rxn04780 (EC 3.5.4.-), encoded by 1606__SBML_DOT@SBML_DOT__peg_._1188.
- H2O + H+ + N-Cyclopropylammelide <-> Cyanuric acid + Cyclopropylamine in the cytosol. rxn04781 (EC 3.5.4.-), encoded by 1606__SBML_DOT@SBML_DOT__peg_._1188.
- H2O + Biuret <-> NH3 + Allophanate in the cytosol. biuret amidohydrolase (EC 3.5.1.84), encoded by 1606__SBML_DOT@SBML_DOT__peg_._1198 or 1606__SBML_DOT@SBML_DOT__peg_._808.

Genes: 1606__SBML_DOT@SBML_DOT__peg_._1188, 1606__SBML_DOT@SBML_DOT__peg_._1198, 1606__SBML_DOT@SBML_DOT__peg_._808